One subsystem of Arabidopsis_lyrata_SEED_model (dengxiao01/model_contorl), a genome-scale metabolic model of Arabidopsis lyrata: 9 reactions and 8 genes.
The model file names no subsystems; reactions are grouped by the subsystem or pathway that their identifiers have in BiGG, VMH, KEGG or MetaCyc, so a group may be only a fragment of its pathway.

- 2-Oxoglutarate + L-Isoleucine ⇌ L-Glutamate + 3MOP in the cytosol_0. Isoleucine transaminase (EC 2.6.1.42), encoded by 923447 or 891934 or 474143 or 474144 or 910727 or 919779 or 951435 or 485328.
- 2-Oxoglutarate + L-Leucine ⇌ L-Glutamate + 4MOP in the cytosol_0. branched chain amino acid transaminase (EC 2.6.1.42, 2.6.1.6, 2.6.1.67), encoded by 923447 or 891934 or 474143 or 474144 or 910727 or 919779 or 951435 or 485328.
- 2-Oxoglutarate + L-Valine ⇌ L-Glutamate + 3-Methyl-2-oxobutanoate in the cytosol_0. Valine transaminase (EC 2.6.1.42, 2.6.1.6), encoded by 923447 or 891934 or 474143 or 474144 or 910727 or 919779 or 951435 or 485328.
- 2-Oxoglutarate + L-Isoleucine ⇌ L-Glutamate + 3MOP in the stroma_0. Isoleucine transaminase d0 (EC 2.6.1.42), encoded by 923447 or 891934 or 474143 or 474144 or 910727 or 919779 or 951435 or 485328.
- 2-Oxoglutarate + L-Leucine ⇌ L-Glutamate + 4MOP in the stroma_0. branched chain amino acid transaminase d0 (EC 2.6.1.42, 2.6.1.6, 2.6.1.67), encoded by 923447 or 891934 or 474143 or 474144 or 910727 or 919779 or 951435 or 485328.
- 2-Oxoglutarate + L-Valine ⇌ L-Glutamate + 3-Methyl-2-oxobutanoate in the stroma_0. Valine transaminase d0 (EC 2.6.1.42, 2.6.1.6), encoded by 923447 or 891934 or 474143 or 474144 or 910727 or 919779 or 951435 or 485328.
- 2-Oxoglutarate + L-Isoleucine ⇌ L-Glutamate + 3MOP in the mitochondria_0. Isoleucine transaminase m0 (EC 2.6.1.42), encoded by 923447 or 891934 or 474143 or 474144 or 910727 or 919779 or 951435 or 485328.
- 2-Oxoglutarate + L-Leucine ⇌ L-Glutamate + 4MOP in the mitochondria_0. branched chain amino acid transaminase m0 (EC 2.6.1.42, 2.6.1.6, 2.6.1.67), encoded by 923447 or 891934 or 474143 or 474144 or 910727 or 919779 or 951435 or 485328.
- 2-Oxoglutarate + L-Valine ⇌ L-Glutamate + 3-Methyl-2-oxobutanoate in the mitochondria_0. Valine transaminase m0 (EC 2.6.1.42, 2.6.1.6), encoded by 923447 or 891934 or 474143 or 474144 or 910727 or 919779 or 951435 or 485328.

Genes: 923447, 891934, 474143, 474144, 910727, 919779, 951435, 485328

Subsystem: Valine, leucine and isoleucine degradation